A KEGG organism pathway
Organism: Larus michahellis (yellow-legged gull) (Eukaryotes > Animals > Birds > other Neoaves)
Derived from the reference map by orthology, which does not show that the pathway is active here.
Only part of this genome's gene assignments is listed here.

Reaction sequence 1
1. beta-D-Glucose 6-phosphate <=> D-Glucono-1,5-lactone 6-phosphate. beta-D-Glucose 6-phosphate + NADP+ <=> D-Glucono-1,5-lactone 6-phosphate + NADPH + H+ (R02736, EC 1.1.1.363, 1.1.1.49). Catalysed by glucose-6-phosphate 1-dehydrogenase: G6PD (141737290). Alternatively: beta-D-Glucose 6-phosphate + NAD+ <=> D-Glucono-1,5-lactone 6-phosphate + NADH + H+ (R10907, EC 1.1.1.363). Catalysed by glucose-6-phosphate 1-dehydrogenase: G6PD.
2. D-Glucono-1,5-lactone 6-phosphate <=> 6-Phospho-D-gluconate. D-Glucono-1,5-lactone 6-phosphate + H2O <=> 6-Phospho-D-gluconate (R02035, EC 3.1.1.31). Catalysed by 6-phosphogluconolactonase: PGLS (141734892).
3. 6-Phospho-D-gluconate <=> D-Ribulose 5-phosphate. 6-Phospho-D-gluconate + NADP+ <=> D-Ribulose 5-phosphate + CO2 + NADPH + H+ (R01528, EC 1.1.1.44). Catalysed by 6-phosphogluconate dehydrogenase: PGD (141732168). Alternatively: 6-Phospho-D-gluconate + NAD+ <=> D-Ribulose 5-phosphate + CO2 + NADH + H+ (R10221, EC 1.1.1.343). Catalysed by 6-phosphogluconate dehydrogenase: PGD.
4. D-Ribulose 5-phosphate <=> D-Xylulose 5-phosphate (R01529, EC 5.1.3.1). Catalysed by ribulose-phosphate 3-epimerase: RPE (141746505).
5. From the product of step 3: D-Ribulose 5-phosphate <=> D-Ribose 5-phosphate. D-Ribose 5-phosphate <=> D-Ribulose 5-phosphate (R01056, EC 5.3.1.6). Catalysed by ribose 5-phosphate isomerase A: RPIA (141743342).
6. D-Ribose 5-phosphate + D-Xylulose 5-phosphate <=> Sedoheptulose 7-phosphate + D-Glyceraldehyde 3-phosphate. Sedoheptulose 7-phosphate + D-Glyceraldehyde 3-phosphate <=> D-Ribose 5-phosphate + D-Xylulose 5-phosphate (R01641, EC 2.2.1.1). Catalysed by transketolase: TKT (141749544).
7. Sedoheptulose 7-phosphate + D-Glyceraldehyde 3-phosphate <=> D-Erythrose 4-phosphate + D-Fructose 6-phosphate (R08575, EC 2.2.1.2). Catalysed by transaldolase: TALDO1 (141742978).
8. D-Erythrose 4-phosphate + D-Xylulose 5-phosphate <=> D-Fructose 6-phosphate + D-Glyceraldehyde 3-phosphate. D-Fructose 6-phosphate + D-Glyceraldehyde 3-phosphate <=> D-Erythrose 4-phosphate + D-Xylulose 5-phosphate (R01067, EC 2.2.1.1). Catalysed by transketolase: TKT.
9. D-Fructose 6-phosphate <=> alpha-D-Glucose 6-phosphate. alpha-D-Glucose 6-phosphate <=> D-Fructose 6-phosphate (R13199, EC 5.3.1.9). Catalysed by glucose-6-phosphate isomerase: GPI (141741846).
10. alpha-D-Glucose 6-phosphate <=> beta-D-Glucose 6-phosphate (R02739, EC 5.3.1.9). Catalysed by glucose-6-phosphate isomerase: GPI.

Reaction sequence 2 (genes listed for only part of it)
1. CO2 + D-Ribulose 1,5-bisphosphate <=> 3-Phospho-D-glycerate. Reaction R00024.
2. 3-Phospho-D-glycerate <=> 3-Phospho-D-glyceroyl phosphate. ATP + 3-Phospho-D-glycerate <=> ADP + 3-Phospho-D-glyceroyl phosphate (R01512, EC 2.7.2.3). Catalysed by phosphoglycerate kinase: PGK1 (141748990).
3. 3-Phospho-D-glyceroyl phosphate <=> D-Glyceraldehyde 3-phosphate. D-Glyceraldehyde 3-phosphate + Orthophosphate + NAD+ <=> 3-Phospho-D-glyceroyl phosphate + NADH + H+ (R01061, EC 1.2.1.12). Catalysed by glyceraldehyde 3-phosphate dehydrogenase (phosphorylating): GAPDH (141745360).
4. D-Glyceraldehyde 3-phosphate <=> Glycerone phosphate (R01015, EC 5.3.1.1). Catalysed by triosephosphate isomerase (TIM): TPI1 (141745051).
5. D-Glyceraldehyde 3-phosphate + Glycerone phosphate <=> D-Fructose 1,6-bisphosphate. D-Fructose 1,6-bisphosphate <=> Glycerone phosphate + D-Glyceraldehyde 3-phosphate (R01068, EC 4.1.2.13). Catalysed by fructose-bisphosphate aldolase, class I: ALDOB (141736132), ALDOC (141746236).
6. D-Fructose 1,6-bisphosphate <=> D-Fructose 6-phosphate. Reaction R00762.
7. D-Fructose 6-phosphate + D-Glyceraldehyde 3-phosphate <=> D-Erythrose 4-phosphate + D-Xylulose 5-phosphate. Reaction R01067 (TKT), as in step 8 of reaction sequence 1.
8. D-Erythrose 4-phosphate + Glycerone phosphate <=> Sedoheptulose 1,7-bisphosphate. Sedoheptulose 1,7-bisphosphate <=> Glycerone phosphate + D-Erythrose 4-phosphate (R01829, EC 4.1.2.13). Catalysed by fructose-bisphosphate aldolase, class I: ALDOB, ALDOC.
9. From the product of step 7: D-Erythrose 4-phosphate + D-Fructose 6-phosphate <=> Sedoheptulose 7-phosphate + D-Glyceraldehyde 3-phosphate. Reaction R08575 (TALDO1), as in step 7 of reaction sequence 1.
10. From the product of step 8: Sedoheptulose 1,7-bisphosphate <=> Sedoheptulose 7-phosphate. Reaction R01845.
11. Sedoheptulose 7-phosphate + D-Glyceraldehyde 3-phosphate <=> D-Ribose 5-phosphate + D-Xylulose 5-phosphate. Reaction R01641 (TKT), as in step 6 of reaction sequence 1.
12. D-Ribose 5-phosphate <=> D-Ribulose 5-phosphate. Reaction R01056 (RPIA), as in step 5 of reaction sequence 1.
13. From the product of step 11: D-Xylulose 5-phosphate <=> D-Ribulose 5-phosphate. Reaction R01529 (RPE), as in step 4 of reaction sequence 1.
14. D-Ribulose 5-phosphate <=> D-Ribulose 1,5-bisphosphate. Reaction R01523.

Further reactions
- Acetyl-CoA <=> Malonyl-CoA. ATP + Acetyl-CoA + HCO3- <=> ADP + Orthophosphate + Malonyl-CoA (R00742, EC 6.4.1.2). Catalysed by acetyl-CoA carboxylase / biotin carboxylase 2: ACACB (141750942); acetyl-CoA carboxylase / biotin carboxylase 1: ACACA (141746817).
- 3-Hydroxypropionyl-CoA <=> Propenoyl-CoA. 3-Hydroxypropionyl-CoA <=> Propenoyl-CoA + H2O (R03045, EC 4.2.1.17). Catalysed by enoyl-CoA hydratase: ECHS1 (141745258); enoyl-CoA hydratase / 3-hydroxyacyl-CoA dehydrogenase / 3,2-trans-enoyl-CoA isomerase: EHHADH (141745166); enoyl-CoA hydratase / long-chain 3-hydroxyacyl-CoA dehydrogenase: HADHA (141741463).
- Propanoyl-CoA <=> (S)-Methylmalonyl-CoA. ATP + Propanoyl-CoA + HCO3- <=> ADP + Orthophosphate + (S)-Methylmalonyl-CoA (R01859, EC 6.4.1.3). Catalysed by propionyl-CoA carboxylase alpha subunit: PCCA (141732819); propionyl-CoA carboxylase beta subunit: PCCB (141744985).
- (R)-Methylmalonyl-CoA <=> Succinyl-CoA (R00833, EC 5.4.99.2). Catalysed by methylmalonyl-CoA mutase: MMUT (141741408).
- Succinate <=> Fumarate. Quinone + Succinate <=> Hydroquinone + Fumarate (R02164, EC 1.3.5.1). Catalysed by succinate dehydrogenase (ubiquinone) flavoprotein subunit: SDHA (141739329); succinate dehydrogenase (ubiquinone) iron-sulfur subunit: SDHB (141751935); succinate dehydrogenase (ubiquinone) cytochrome b560 subunit: SDHC (141734680); succinate dehydrogenase (ubiquinone) membrane anchor subunit: SDHD (141732333).
- Fumarate <=> (S)-Malate. (S)-Malate <=> Fumarate + H2O (R01082, EC 4.2.1.2). Catalysed by fumarate hydratase, class II: FH (141739327).
- Crotonoyl-CoA <=> (S)-3-Hydroxybutanoyl-CoA. (S)-3-Hydroxybutanoyl-CoA <=> Crotonoyl-CoA + H2O (R03026, EC 4.2.1.17). Catalysed by enoyl-CoA hydratase: ECHS1; enoyl-CoA hydratase / 3-hydroxyacyl-CoA dehydrogenase / 3,2-trans-enoyl-CoA isomerase: EHHADH; enoyl-CoA hydratase / long-chain 3-hydroxyacyl-CoA dehydrogenase: HADHA.
- (S)-3-Hydroxybutanoyl-CoA <=> Acetoacetyl-CoA. (S)-3-Hydroxybutanoyl-CoA + NAD+ <=> Acetoacetyl-CoA + NADH + H+ (R01975, EC 1.1.1.35). Catalysed by 3-hydroxyacyl-CoA dehydrogenase: HADH (141744099); enoyl-CoA hydratase / 3-hydroxyacyl-CoA dehydrogenase / 3,2-trans-enoyl-CoA isomerase: EHHADH.
- Acetoacetyl-CoA <=> Acetyl-CoA. 2 Acetyl-CoA <=> CoA + Acetoacetyl-CoA (R00238, EC 2.3.1.9). Catalysed by acetyl-CoA C-acetyltransferase: ACAT1 (141736256), ACAT2 (141740877).
- Pyruvate <=> Oxaloacetate. ATP + Pyruvate + HCO3- <=> ADP + Orthophosphate + Oxaloacetate (R00344, EC 6.4.1.1). Catalysed by pyruvate carboxylase: PC (141735358).
- Oxaloacetate <=> (S)-Malate. (S)-Malate + NAD+ <=> Oxaloacetate + NADH + H+ (R00342, EC 1.1.1.37). Catalysed by malate dehydrogenase: MDH1 (141740450); malate dehydrogenase: MDH2 (141746907).
- 2-Oxoglutarate <=> Isocitrate. Isocitrate + NADP+ <=> 2-Oxoglutarate + CO2 + NADPH + H+ (R00267, EC 1.1.1.42). Catalysed by isocitrate dehydrogenase: IDH1 (141746147), IDH2 (141748992).
- Isocitrate <=> cis-Aconitate. Isocitrate <=> cis-Aconitate + H2O (R01900, EC 4.2.1.3). Catalysed by aconitate hydratase: ACO1 (141735912), ACO2 (141739854).
- cis-Aconitate <=> Citrate. Citrate <=> cis-Aconitate + H2O (R01325, EC 4.2.1.3). Catalysed by aconitate hydratase: ACO1, ACO2.
- Citrate <=> Acetyl-CoA. ATP + Citrate + CoA <=> ADP + Orthophosphate + Acetyl-CoA + Oxaloacetate (R00352, EC 2.3.3.8). Catalysed by ATP citrate (pro-S)-lyase: ACLY (141732484).
- Oxaloacetate + Acetyl-CoA <=> Citrate. Citrate + CoA <=> Acetyl-CoA + H2O + Oxaloacetate (R00351, EC 2.3.3.1). Catalysed by citrate synthase: CS (141734033).
- Isocitrate <=> Oxalosuccinate. Isocitrate + NADP+ <=> Oxalosuccinate + NADPH + H+ (R01899, EC 1.1.1.42). Catalysed by isocitrate dehydrogenase: IDH1, IDH2.
- Oxalosuccinate <=> 2-Oxoglutarate. Oxalosuccinate <=> 2-Oxoglutarate + CO2 (R00268, EC 1.1.1.42). Catalysed by isocitrate dehydrogenase: IDH1, IDH2.
- 2-Oxoglutarate <=> L-Glutamate. L-Glutamate + NADP+ + H2O <=> 2-Oxoglutarate + Ammonia + NADPH + H+ (R00248, EC 1.4.1.3). Catalysed by glutamate dehydrogenase (NAD(P)+): GLUD1 (141744314), 141749765.
- Glutaryl-CoA <=> Crotonoyl-CoA. Glutaryl-CoA + Electron-transferring flavoprotein <=> Crotonoyl-CoA + Reduced electron-transferring flavoprotein + CO2 (R02488, EC 1.3.8.6). Catalysed by glutaryl-CoA dehydrogenase: GCDH (141734784).
- L-2-Aminoadipate <=> 2-Oxoadipate. L-2-Aminoadipate + 2-Oxoglutarate <=> 2-Oxoadipate + L-Glutamate (R01939, EC 2.6.1.39). Catalysed by kynurenine/2-aminoadipate aminotransferase: AADAT (141743262).
- Glycine <=> L-Serine. 5,10-Methylenetetrahydrofolate + Glycine + H2O <=> Tetrahydrofolate + L-Serine (R00945, EC 2.1.2.1). Catalysed by glycine hydroxymethyltransferase: SHMT2 (141733970), SHMT1 (141748051).
- L-Serine <=> Hydroxypyruvate. L-Serine + Glyoxylate <=> Hydroxypyruvate + Glycine (R00588, EC 2.6.1.45). Catalysed by alanine-glyoxylate transaminase / serine-glyoxylate transaminase / serine-pyruvate transaminase: AGXT (141744632).
- Hydroxypyruvate <=> D-Glycerate. D-Glycerate + NAD+ <=> Hydroxypyruvate + NADH + H+ (R01388, EC 1.1.1.81). Catalysed by glyoxylate/hydroxypyruvate reductase: GRHPR (141736346).
- D-Glycerate <=> 2-Phospho-D-glycerate. D-Glycerate + ATP <=> 2-Phospho-D-glycerate + ADP (R08572, EC 2.7.1.165). Catalysed by glycerate 2-kinase: GLYCTK (141749443).
- 2-Phospho-D-glycerate <=> Phosphoenolpyruvate. 2-Phospho-D-glycerate <=> Phosphoenolpyruvate + H2O (R00658, EC 4.2.1.11). Catalysed by enolase 1/2/3: ENO3 (141735417), ENO2 (141745088), ENO1 (141751902).
- 5-Carboxy-2-pentenoyl-CoA <=> (3S)-3-Hydroxyadipyl-CoA. 5-Carboxy-2-pentenoyl-CoA + H2O <=> (3S)-3-Hydroxyadipyl-CoA (R06942, EC 4.2.1.17). Catalysed by enoyl-CoA hydratase: ECHS1; enoyl-CoA hydratase / 3-hydroxyacyl-CoA dehydrogenase / 3,2-trans-enoyl-CoA isomerase: EHHADH; enoyl-CoA hydratase / long-chain 3-hydroxyacyl-CoA dehydrogenase: HADHA.
- (3S)-3-Hydroxyadipyl-CoA <=> 3-Oxoadipyl-CoA. (3S)-3-Hydroxyadipyl-CoA + NAD+ <=> 3-Oxoadipyl-CoA + NADH + H+ (R06941, EC 1.1.1.35). Catalysed by 3-hydroxyacyl-CoA dehydrogenase: HADH; enoyl-CoA hydratase / 3-hydroxyacyl-CoA dehydrogenase / 3,2-trans-enoyl-CoA isomerase: EHHADH.
- Oxaloacetate <=> L-Aspartate. L-Aspartate + 2-Oxoglutarate <=> Oxaloacetate + L-Glutamate (R00355, EC 2.6.1.1). Catalysed by aspartate aminotransferase, cytoplasmic: GOT1 (141745040); aspartate aminotransferase, mitochondrial: GOT2 (141741995).
- Acetate <=> Acetyl-CoA. ATP + Acetate + CoA <=> AMP + Diphosphate + Acetyl-CoA (R00235, EC 6.2.1.1). Catalysed by acetyl-CoA synthetase: ACSS1 (141740315), 141742589, ACSS2 (141750436).
- (2R)-3-Sulfolactate <=> 3-Sulfopyruvate. (2R)-3-Sulfolactate + NAD+ <=> 3-Sulfopyruvate + NADH + H+ (R07136, EC 1.1.1.37). Catalysed by malate dehydrogenase: MDH1; malate dehydrogenase: MDH2.
- 3-Oxopropanoate <=> Acetyl-CoA. 3-Oxopropanoate + CoA + NAD+ <=> Acetyl-CoA + CO2 + NADH + H+ (R00705, EC 1.2.1.18, 1.2.1.27). Catalysed by malonate-semialdehyde dehydrogenase (acetylating) / methylmalonate-semialdehyde dehydrogenase: ALDH6A1 (141742587).
- 3-Oxopropanoate <=> Acetyl-CoA. 3-Oxopropanoate + CoA + NADP+ <=> Acetyl-CoA + CO2 + NADPH + H+ (R00706, EC 1.2.1.18). Catalysed by malonate-semialdehyde dehydrogenase (acetylating) / methylmalonate-semialdehyde dehydrogenase: ALDH6A1.
- Glycerone <=> Glycerone phosphate. ATP + Glycerone <=> ADP + Glycerone phosphate (R01011, EC 2.7.1.29). Catalysed by triose/dihydroxyacetone kinase / FAD-AMP lyase (cyclizing): TKFC (141742938).
- D-Fructose 6-phosphate <=> D-Fructose 1,6-bisphosphate. ATP + D-Fructose 6-phosphate <=> ADP + D-Fructose 1,6-bisphosphate (R00756, EC 2.7.1.11). Catalysed by 6-phosphofructokinase 1: PFKM (141733873), PFKP (141738643), PFKL (141744383).
- (S)-Malate <=> Pyruvate + CO2. (S)-Malate + NADP+ <=> Pyruvate + CO2 + NADPH + H+ (R00216, EC 1.1.1.40). Catalysed by malate dehydrogenase (oxaloacetate-decarboxylating)(NADP+): ME3 (141737570), ME1 (141741191).
- Sulfate <=> Adenylyl sulfate. ATP + Sulfate <=> Diphosphate + Adenylyl sulfate (R00529, EC 2.7.7.4). Catalysed by 3'-phosphoadenosine 5'-phosphosulfate synthase: PAPSS2 (141745238).
- Adenylyl sulfate <=> 3'-Phosphoadenylyl sulfate. ATP + Adenylyl sulfate <=> ADP + 3'-Phosphoadenylyl sulfate (R00509, EC 2.7.1.25). Catalysed by 3'-phosphoadenosine 5'-phosphosulfate synthase: PAPSS2.
- Acetaldehyde <=> Acetate. Acetaldehyde + NAD+ + H2O <=> Acetate + NADH + H+ (R00710, EC 1.2.1.3). Catalysed by aldehyde dehydrogenase family 9 member A1: ALDH9A1 (141747053); aldehyde dehydrogenase family 7 member A1: ALDH7A1 (141736025).
- Acetaldehyde <=> Acetate. Acetaldehyde + NADP+ + H2O <=> Acetate + NADPH + H+ (R00711, EC 1.2.1.5). Catalysed by aldehyde dehydrogenase (NAD(P)+): 141742940.
- Ethylene oxide <=> Ethylene glycol. Ethylene oxide + H2O <=> Ethylene glycol (R05842, EC 3.3.2.10). Catalysed by soluble epoxide hydrolase / lipid-phosphate phosphatase: EPHX2 (141741454).
- Glycolate <=> Glyoxylate. Glycolate + NADP+ <=> Glyoxylate + NADPH + H+ (R00465, EC 1.1.1.79). Catalysed by glyoxylate/hydroxypyruvate reductase: GRHPR.
- Glycolate <=> Glyoxylate. Glycolate + Oxygen <=> Glyoxylate + Hydrogen peroxide (R00475, EC 1.1.3.15). Catalysed by (S)-2-hydroxy-acid oxidase: HAO1 (141740209), HAO2 (141745497).
- Succinate <=> Succinyl-CoA. ITP + Succinate + CoA <=> IDP + Orthophosphate + Succinyl-CoA (R00727, EC 6.2.1.4). Catalysed by succinyl-CoA synthetase alpha subunit: SUCLG1 (141743341); succinyl-CoA synthetase beta subunit: SUCLA2 (141734147), SUCLG2 (141749359).
- Fumarate + Acetoacetate <=> 4-Fumarylacetoacetate. Acetoacetate + Fumarate <=> 4-Fumarylacetoacetate + H2O (R01364, EC 3.7.1.2). Catalysed by fumarylacetoacetase: FAH (141748732).
- Pyruvate <=> Phosphoenolpyruvate. ATP + Pyruvate <=> ADP + Phosphoenolpyruvate (R00200, EC 2.7.1.40). Catalysed by pyruvate kinase: PKM (141748570).
- Pyruvate <=> Acetyl-CoA. Pyruvate + CoA + NAD+ <=> Acetyl-CoA + CO2 + NADH + H+ (R00209, EC 1.2.1.104). Catalysed by pyruvate dehydrogenase E1 component subunit alpha: PDHA1 (141750416); pyruvate dehydrogenase E1 component subunit beta: PDHB (141749589); dihydrolipoyl dehydrogenase: DLD (141741617); pyruvate dehydrogenase E2 component (dihydrolipoyllysine-residue acetyltransferase): DLAT (141732328).
- Succinate semialdehyde <=> Succinate. Succinate semialdehyde + NAD+ + H2O <=> Succinate + NADH + H+ (R00713, EC 1.2.1.24). Catalysed by succinate-semialdehyde dehydrogenase: ALDH5A1 (141739122).
- Oxaloacetate <=> Phosphoenolpyruvate. GTP + Oxaloacetate <=> GDP + Phosphoenolpyruvate + CO2 (R00431, EC 4.1.1.32). Catalysed by phosphoenolpyruvate carboxykinase (GTP): PCK2 (141735401), PCK1 (141750174).
- Oxaloacetate <=> Phosphoenolpyruvate. ITP + Oxaloacetate <=> IDP + Phosphoenolpyruvate + CO2 (R00726, EC 4.1.1.32). Catalysed by phosphoenolpyruvate carboxykinase (GTP): PCK2, PCK1.
- L-Glutamate <=> 2-Oxoglutarate. L-Glutamate + NAD+ + H2O <=> 2-Oxoglutarate + Ammonia + NADH + H+ (R00243, EC 1.4.1.3). Catalysed by glutamate dehydrogenase (NAD(P)+): GLUD1, 141749765.
- 2-Oxoglutarate <=> Succinyl-CoA. 2-Oxoglutarate + CoA + NAD+ <=> Succinyl-CoA + CO2 + NADH + H+ (R08549, EC 1.2.1.105). Catalysed by 2-oxoglutarate dehydrogenase E1 component: OGDH (141733294), OGDHL (141744868); dihydrolipoyl dehydrogenase: DLD; 2-oxoglutarate dehydrogenase E2 component (dihydrolipoamide succinyltransferase): DLST (141742600).
- L-Glutamate <=> 4-Aminobutanoate. L-Glutamate <=> 4-Aminobutanoate + CO2 (R00261, EC 4.1.1.15). Catalysed by glutamate decarboxylase: GAD2 (141738682), GAD1 (141746377).
- 4-Aminobutanoate <=> Succinate semialdehyde. 4-Aminobutanoate + 2-Oxoglutarate <=> Succinate semialdehyde + L-Glutamate (R01648, EC 2.6.1.19). Catalysed by 4-aminobutyrate aminotransferase / (S)-3-amino-2-methylpropionate transaminase: ABAT (141747907).
- L-Glutamate <=> L-Glutamyl-tRNA(Glu). tRNA(Glu) + L-Glutamate + ATP <=> L-Glutamyl-tRNA(Glu) + Diphosphate + AMP (R05578, EC 6.1.1.17). Catalysed by glutamyl-tRNA synthetase: EARS2 (141747366); bifunctional glutamyl/prolyl-tRNA synthetase: EPRS1 (141740489).
- 5-Aminolevulinate <=> Porphobilinogen. 2 5-Aminolevulinate <=> Porphobilinogen + 2 H2O (R00036, EC 4.2.1.24). Catalysed by porphobilinogen synthase: ALAD (141751554).
- Porphobilinogen <=> Hydroxymethylbilane. 4 Porphobilinogen + H2O <=> Hydroxymethylbilane + 4 Ammonia (R00084, EC 2.5.1.61). Catalysed by hydroxymethylbilane synthase: HMBS (141732244).
- Hydroxymethylbilane <=> Uroporphyrinogen III. Hydroxymethylbilane <=> Uroporphyrinogen III + H2O (R03165, EC 4.2.1.75). Catalysed by uroporphyrinogen-III synthase: UROS (141744457).
- Isocitrate <=> 2-Oxoglutarate. Isocitrate + NAD+ <=> 2-Oxoglutarate + CO2 + NADH + H+ (R00709, EC 1.1.1.41). Catalysed by isocitrate dehydrogenase (NAD+): IDH3G (141736823), IDH3B (141743286), IDH3A (141748295).
- 3-Phospho-D-glycerate <=> 3-Phosphonooxypyruvate. 3-Phospho-D-glycerate + NAD+ <=> 3-Phosphonooxypyruvate + NADH + H+ (R01513, EC 1.1.1.95). Catalysed by D-3-phosphoglycerate dehydrogenase / 2-oxoglutarate reductase: PHGDH (141747717).
- D-Ribose 5-phosphate <=> 5-Phospho-alpha-D-ribose 1-diphosphate. ATP + D-Ribose 5-phosphate <=> AMP + 5-Phospho-alpha-D-ribose 1-diphosphate (R01049, EC 2.7.6.1). Catalysed by ribose-phosphate pyrophosphokinase: PRPS1 (141748572), PRPS2 (141750746).
- L-Pipecolate <=> (S)-2,3,4,5-Tetrahydropyridine-2-carboxylate. L-Pipecolate + Oxygen <=> (S)-2,3,4,5-Tetrahydropyridine-2-carboxylate + Hydrogen peroxide (R02204, EC 1.5.3.7). Catalysed by sarcosine oxidase / L-pipecolate oxidase: PIPOX (141745985).
- L-2-Aminoadipate 6-semialdehyde <=> L-2-Aminoadipate. L-2-Aminoadipate 6-semialdehyde + NAD+ + H2O <=> L-2-Aminoadipate + NADH + H+ (R03102, EC 1.2.1.31). Catalysed by aldehyde dehydrogenase family 7 member A1: ALDH7A1.
- L-2-Aminoadipate 6-semialdehyde <=> L-2-Aminoadipate. L-2-Aminoadipate 6-semialdehyde + NADP+ + H2O <=> L-2-Aminoadipate + NADPH + H+ (R03103, EC 1.2.1.31). Catalysed by aldehyde dehydrogenase family 7 member A1: ALDH7A1.
- L-Serine <=> 5,10-Methylenetetrahydromethanopterin. L-Serine + 5,6,7,8-Tetrahydromethanopterin <=> 5,10-Methylenetetrahydromethanopterin + Glycine + H2O (R09099, EC 2.1.2.1). Catalysed by glycine hydroxymethyltransferase: SHMT2, SHMT1.
- 2-Phospho-D-glycerate <=> 3-Phospho-D-glycerate (R01518, EC 5.4.2.11). Catalysed by 2,3-bisphosphoglycerate-dependent phosphoglycerate mutase: PGAM1 (141745403); bisphosphoglycerate/phosphoglycerate mutase: BPGM (141742548).
- alpha-D-Glucose 6-phosphate <=> beta-D-Fructose 6-phosphate (R02740, EC 5.3.1.9). Catalysed by glucose-6-phosphate isomerase: GPI.
- Homogentisate <=> 4-Maleylacetoacetate. Homogentisate + Oxygen <=> 4-Maleylacetoacetate (R02519, EC 1.13.11.5). Catalysed by homogentisate 1,2-dioxygenase: HGD (141746027).
- 4-Maleylacetoacetate <=> 4-Fumarylacetoacetate (R03181, EC 5.2.1.2). Catalysed by maleylacetoacetate isomerase: GSTZ1 (141742632).
- 3-Fumarylpyruvate <=> Fumarate + Pyruvate. 3-Fumarylpyruvate + H2O <=> Fumarate + Pyruvate (R01085, EC 3.7.1.5). Catalysed by acylpyruvate hydrolase: FAHD1 (141748037).
- Gentisate aldehyde <=> 2,5-Dihydroxybenzoate. 2,5-Dihydroxybenzoate + Hydrogen peroxide <=> Gentisate aldehyde + Oxygen + H2O (R02657, EC 1.2.3.1). Catalysed by aldehyde oxidase: 141746716.
- S-(Hydroxymethyl)glutathione <=> S-Formylglutathione. S-(Hydroxymethyl)glutathione + NAD+ <=> S-Formylglutathione + NADH + H+ (R06983, EC 1.1.1.284). Catalysed by S-(hydroxymethyl)glutathione dehydrogenase / alcohol dehydrogenase: 141744161.
- S-Formylglutathione <=> Formate. S-Formylglutathione + H2O <=> Formate + Glutathione (R00527, EC 3.1.2.12). Catalysed by S-formylglutathione hydrolase: ESD (141734199).
- 5-Methyltetrahydrofolate <=> 5,10-Methylenetetrahydrofolate. 5-Methyltetrahydrofolate + NADP+ <=> 5,10-Methylenetetrahydrofolate + NADPH + H+ (R01224, EC 1.5.1.53). Catalysed by methylenetetrahydrofolate reductase (NADPH): MTHFR (141732098).
- D-Gluconic acid <=> 6-Phospho-D-gluconate. ATP + D-Gluconic acid <=> ADP + 6-Phospho-D-gluconate (R01737, EC 2.7.1.12). Catalysed by gluconokinase: IDNK (141736426).
- Xanthine <=> Urate. Xanthine + NAD+ + H2O <=> Urate + NADH + H+ (R02103, EC 1.17.1.4). Catalysed by xanthine dehydrogenase/oxidase: XDH (141740366).
- Urate <=> 5-Hydroxyisourate. Urate + Oxygen + H2O <=> 5-Hydroxyisourate + Hydrogen peroxide (R02106, EC 1.7.3.3). Catalysed by urate oxidase: 141747846.
- Ammonia <=> L-Glutamine. ATP + L-Glutamate + Ammonia <=> ADP + Orthophosphate + L-Glutamine (R00253, EC 6.3.1.2). Catalysed by glutamine synthetase: GLUL (141747851), 141751537.
- 1,3,7-Trimethyluric acid <=> 3,6,8-Trimethylallantoin. 1,3,7-Trimethyluric acid + Oxygen + 2 H2O <=> 3,6,8-Trimethylallantoin + CO2 + Hydrogen peroxide (R07981, EC 1.7.3.3). Catalysed by urate oxidase: 141747846.
- 3'-Phosphoadenylyl sulfate <=> Adenylyl sulfate. 3'-Phosphoadenylyl sulfate + H2O <=> Adenylyl sulfate + Orthophosphate (R00508, EC 3.1.3.7). Catalysed by 3'(2'), 5'-bisphosphate nucleotidase: BPNT1 (141740491); Golgi-resident PAP phosphatase: BPNT2 (141739561).
- Sulfite <=> Sulfate. Sulfite + Oxygen + H2O <=> Sulfate + Hydrogen peroxide (R00533, EC 1.8.3.1). Catalysed by sulfite oxidase: SUOX (141734052).
- Hydrogen sulfide <=> S-Sulfanylglutathione. Hydrogen sulfide + Glutathione + Quinone <=> S-Sulfanylglutathione + Hydroquinone (R11929, EC 1.8.5.8). Catalysed by eukaryotic sulfide quinone oxidoreductase: SQOR (141748487).
- S-Sulfanylglutathione <=> Sulfite. S-Sulfanylglutathione + Oxygen + H2O <=> Glutathione + Sulfite (R08678, EC 1.13.11.18). Catalysed by sulfur dioxygenase: ETHE1 (141735027).
- Thiosulfate <=> Sulfite. Thiosulfate + Cyanide ion <=> Sulfite + Thiocyanate (R01931, EC 2.8.1.1). Catalysed by thiosulfate/3-mercaptopyruvate sulfurtransferase: MPST (141740656), 141740695.
- Carbamoyl phosphate <=> Ammonia + CO2. 2 ATP + Ammonia + CO2 + H2O <=> 2 ADP + Orthophosphate + Carbamoyl phosphate (R00149, EC 6.3.4.16). Catalysed by carbamoyl-phosphate synthase (ammonia): CPS1 (141746294).
- D-Glucose 1-phosphate <=> UDP-glucose. UTP + D-Glucose 1-phosphate <=> Diphosphate + UDP-glucose (R00289, EC 2.7.7.9). Catalysed by UTP--glucose-1-phosphate uridylyltransferase: UGP2 (141740453).
- UDP-glucose <=> UDP-glucuronate. UDP-glucose + H2O + 2 NAD+ <=> UDP-glucuronate + 2 NADH + 2 H+ (R00286, EC 1.1.1.22). Catalysed by UDPglucose 6-dehydrogenase: UGDH (141743515).
- O-Phospho-L-serine <=> L-Serine. O-Phospho-L-serine + H2O <=> L-Serine + Orthophosphate (R00582, EC 3.1.3.3). Catalysed by phosphoserine phosphatase: PSPH (141746755).
- Ethanol <=> Acetaldehyde. Ethanol + NADP+ <=> Acetaldehyde + NADPH + H+ (R00746, EC 1.1.1.2). Catalysed by alcohol dehydrogenase (NADP+): AKR1A1 (141747525).
- Ethanol <=> Acetaldehyde. Ethanol + NAD+ <=> Acetaldehyde + NADH + H+ (R00754, EC 1.1.1.1). Catalysed by S-(hydroxymethyl)glutathione dehydrogenase / alcohol dehydrogenase: 141744161.
- D-Fructose <=> D-Fructose 1-phosphate. ATP + D-Fructose <=> ADP + D-Fructose 1-phosphate (R00866, EC 2.7.1.3). Catalysed by ketohexokinase: KHK (141741486).
- D-Fructose 1-phosphate <=> Glycerone phosphate. D-Fructose 1-phosphate <=> Glycerone phosphate + D-Glyceraldehyde (R02568, EC 4.1.2.13). Catalysed by fructose-bisphosphate aldolase, class I: ALDOB, ALDOC.
- alpha-D-Glucose <=> beta-D-Glucose (R01602, EC 5.1.3.3). Catalysed by aldose 1-epimerase: GALM (141740423).
- beta-D-Glucose <=> beta-D-Glucose 6-phosphate. ATP + beta-D-Glucose <=> ADP + beta-D-Glucose 6-phosphate (R01600, EC 2.7.1.1, 2.7.1.2). Catalysed by hexokinase: 141733445, 141745271, 141745272, HK3 (141749931); glucokinase: GCK (141733328).
- beta-D-Glucose <=> beta-D-Glucose 6-phosphate. beta-D-Glucose + ADP <=> beta-D-Glucose 6-phosphate + AMP (R09086, EC 2.7.1.147). Catalysed by ADP-dependent glucokinase: ADPGK (141748291).
- alpha-D-Glucose <=> alpha-D-Glucose 6-phosphate. ATP + alpha-D-Glucose <=> ADP + alpha-D-Glucose 6-phosphate (R01786, EC 2.7.1.1, 2.7.1.2). Catalysed by hexokinase: 141733445, 141745271, 141745272, HK3; glucokinase: GCK.
- alpha-D-Glucose <=> alpha-D-Glucose 6-phosphate. alpha-D-Glucose + ADP <=> alpha-D-Glucose 6-phosphate + AMP (R09085, EC 2.7.1.147). Catalysed by ADP-dependent glucokinase: ADPGK.
- D-Glucose 1-phosphate <=> alpha-D-Glucose 6-phosphate (R00959, EC 5.4.2.2). Catalysed by phosphoglucomutase: PGM1 (141747897); phosphoglucomutase / phosphopentomutase: PGM2 (141743503).
- Benzoyl phosphate <=> Benzoate. Benzoyl phosphate + H2O <=> Benzoate + Orthophosphate (R01421, EC 3.6.1.7). Catalysed by acylphosphatase: ACYP2 (141740256).
- Pyridoxal <=> 4-Pyridoxate. Pyridoxal + Oxygen + H2O <=> 4-Pyridoxate + Hydrogen peroxide (R01709, EC 1.2.3.1). Catalysed by aldehyde oxidase: 141746716.
- L-Threonine <=> Glycine. L-Threonine <=> Glycine + Acetaldehyde (R00751, EC 4.1.2.48). Catalysed by threonine aldolase: 141751065.
- (S)-Lactate <=> Pyruvate. (S)-Lactate + NAD+ <=> Pyruvate + NADH + H+ (R00703, EC 1.1.1.27). Catalysed by L-lactate dehydrogenase: LDHA (141742734), LDHB (141743188).
- 6-Hydroxyhexanoic acid <=> Adipate semialdehyde. 6-Hydroxyhexanoic acid + NADP+ <=> Adipate semialdehyde + NADPH + H+ (R05231, EC 1.1.1.2). Catalysed by alcohol dehydrogenase (NADP+): AKR1A1.
- 3-Hydroxy-3-(4-methylpent-3-en-1-yl)glutaryl-CoA <=> 7-Methyl-3-oxo-6-octenoyl-CoA. 3-Hydroxy-3-(4-methylpent-3-en-1-yl)glutaryl-CoA <=> 7-Methyl-3-oxo-6-octenoyl-CoA + Acetate (R08090, EC 4.1.3.4). Catalysed by hydroxymethylglutaryl-CoA lyase: HMGCL (141733151), HMGCLL1 (141741262).
- 3-Hydroxy-5-methylhex-4-enoyl-CoA <=> 5-Methyl-3-oxo-4-hexenoyl-CoA. 3-Hydroxy-5-methylhex-4-enoyl-CoA + NAD+ <=> 5-Methyl-3-oxo-4-hexenoyl-CoA + NADH + H+ (R08094, EC 1.1.1.35). Catalysed by 3-hydroxyacyl-CoA dehydrogenase: HADH.
- O-Phospho-L-serine <=> 3-Phosphonooxypyruvate. O-Phospho-L-serine + 2-Oxoglutarate <=> 3-Phosphonooxypyruvate + L-Glutamate (R04173, EC 2.6.1.52). Catalysed by phosphoserine aminotransferase: PSAT1 (141736166).
- trans-3-Chloro-2-propene-1-ol <=> trans-3-Chloroallyl aldehyde. trans-3-Chloro-2-propene-1-ol + NAD+ <=> trans-3-Chloroallyl aldehyde + NADH + H+ (R05233, EC 1.1.1.1). Catalysed by S-(hydroxymethyl)glutathione dehydrogenase / alcohol dehydrogenase: 141744161.
- cis-3-Chloro-2-propene-1-ol <=> cis-3-Chloroallyl aldehyde. cis-3-Chloro-2-propene-1-ol + NAD+ <=> cis-3-Chloroallyl aldehyde + NADH + H+ (R05234, EC 1.1.1.1). Catalysed by S-(hydroxymethyl)glutathione dehydrogenase / alcohol dehydrogenase: 141744161.
- Phenylacetaldehyde <=> Phenylacetic acid. Phenylacetaldehyde + NAD+ + H2O <=> Phenylacetic acid + NADH + H+ (R02536, EC 1.2.1.5). Catalysed by aldehyde dehydrogenase (NAD(P)+): 141742940.
- Phenylacetaldehyde <=> Phenylacetic acid. Phenylacetaldehyde + NADP+ + H2O <=> Phenylacetic acid + NADPH + H+ (R02537, EC 1.2.1.5). Catalysed by aldehyde dehydrogenase (NAD(P)+): 141742940.
- 1-Hydroxymethylnaphthalene <=> 1-Naphthaldehyde. 1-Hydroxymethylnaphthalene + NAD+ <=> 1-Naphthaldehyde + NADH + H+ (R06917, EC 1.1.1.1). Catalysed by S-(hydroxymethyl)glutathione dehydrogenase / alcohol dehydrogenase: 141744161.
- (2-Naphthyl)methanol <=> 2-Naphthaldehyde. (2-Naphthyl)methanol + NAD+ <=> 2-Naphthaldehyde + NADH + H+ (R06927, EC 1.1.1.1). Catalysed by S-(hydroxymethyl)glutathione dehydrogenase / alcohol dehydrogenase: 141744161.

Other genes on the map
- AMACR (141736189): alpha-methylacyl-CoA racemase [K01796; EC 5.1.99.4]

This pathway is Microbial metabolism in diverse environments - Larus michahellis (yellow-legged gull).
KEGG pathway lmic01120
Class: Pathway map

Modules complete in this genome
- Pentose phosphate pathway (Pentose phosphate cycle) (M00004)
- Pentose phosphate pathway, oxidative phase, glucose-6P => ribulose-5P (M00006)
- Pentose phosphate pathway, non-oxidative phase, fructose-6P => ribose-5P (M00007)
